One subsystem of SRR9275274.asm1 (Gibbons-Lab/2021_microbiome_course_data), a genome-scale metabolic model of an organism or community that the file does not name: 17 reactions and 13 genes.
The model file names no subsystems; reactions are grouped by the subsystem or pathway that their identifiers have in BiGG, VMH, KEGG or MetaCyc, so a group may be only a fragment of its pathway.

- Acetyl-CoA + H2O + 2,3,4,5-Tetrahydrodipicolinate <=> N Acetyl L 2 amino 6 oxopimelate + CoA in the cytosol. Tetrahydrodipicolinate acetyltransferase (EC 2.3.1.-, 2.3.1.89), no gene assigned.
- N Acetyl L 2 amino 6 oxopimelate + L-Glutamate => N6 Acetyl LL 2 6 diaminopimelate + 2-Oxoglutarate in the cytosol. Acetyl L L diaminopimelate aminotransferase, encoded by k141_8_12.
- N6 Acetyl LL 2 6 diaminopimelate + H2O <=> LL-2,6-Diaminoheptanedioate + Acetate in the cytosol. N6 acetyl LL 2 6 diaminoheptanedioate amidohydrolase, no gene assigned.
- L-Glutamate + 3-(Imidazol-4-yl)-2-oxopropyl phosphate <=> 2-Oxoglutarate + L-Histidinol phosphate in the cytosol. Histidinol phosphate transaminase (EC 2.6.1.9), encoded by k141_28_74.
- (R)-2,3-Dihydroxy-3-methylpentanoate => R 2 Oxo 3 methylpentanoate + H2O in the cytosol. Dihydroxy acid dehydratase  2 3 dihydroxy 3 methylpentanoate, encoded by k141_38_113.
- H2O + L-Isoleucine + NAD+ <=> R 2 Oxo 3 methylpentanoate + H+ + NADH + Ammonium in the cytosol. Isoleucine dehydrogenase (EC 1.4.1.20, 1.4.1.9), no gene assigned.
- L-Glutamine + 5-[(5-phospho-1-deoxyribulos-1-ylamino)methylideneamino]-1-(5-phosphoribosyl)imidazole-4-carboxamide => 5-Amino-1-(5-Phospho-D-ribosyl)imidazole-4-carboxamide + D-erythro-1-(Imidazol-4-yl)glycerol 3-phosphate + L-Glutamate + H+ in the cytosol. Imidazole glycerol 3 phosphate synthase (EC 2.4.2.-, 4.1.3.-), encoded by k141_78_52 or (k141_78_50 and k141_78_52).
- D-erythro-1-(Imidazol-4-yl)glycerol 3-phosphate => H2O + 3-(Imidazol-4-yl)-2-oxopropyl phosphate in the cytosol. Imidazoleglycerol phosphate dehydratase (EC 4.2.1.19), encoded by k141_28_73.
- 4-Imidazolone-5-propanoate + H2O => N-Formimidoyl-L-glutamate in the cytosol. Imidazolonepropionase (EC 3.5.2.7), encoded by k141_97_65.
- ATP + 2 Glycine => ADP + Glycylglycine + H+ + Phosphate in the cytosol. L amino acid ligase  L glycine L glycine, encoded by k141_51_214.
- L methionine R oxide + Reduced thioredoxin => H2O + L-Methionine + Oxidized thioredoxin in the cytosol. L methionine R oxide reductase  trdrd, no gene assigned.
- L Methionine S oxide + Reduced thioredoxin => H2O + L-Methionine + Oxidized thioredoxin in the cytosol. L methionine S oxide reductase  trdrd (EC 1.8.4.13, 1.8.4.14), encoded by k141_38_137.
- H2O + 1-(5-Phosphoribosyl)-AMP => 1-(5-Phosphoribosyl)-5-[(5-phosphoribosylamino)methylideneamino]imidazole-4-carboxamide in the cytosol. Phosphoribosyl AMP cyclohydrolase (EC 3.5.4.19), encoded by k141_78_53.
- L-Cysteate + H+ => CO2 + Taurine in the cytosol. Sulfinoalanine decarboxylase (EC 4.1.1.15, 4.1.1.29), no gene assigned.
- Methanethiol + O-Succinyl-L-homoserine => H+ + L-Methionine + Succinate in the cytosol. O succinylhomoserine lyase  methanethiol (EC 4.2.99.9), encoded by k141_38_21.
- L-Cysteine + H2O => Hydrogen sulfide + Ammonium + Pyruvate in the cytosol. Tryptophanase  L cysteine (EC 4.4.1.1, 4.4.1.28, 4.4.1.8), encoded by k141_89_182.
- 2-keto-4-methylthiobutyrate + L-Aspartate => L-Methionine + Oxaloacetate in the cytosol. 2 keto 4 methylthiobutyrate transamination, encoded by k141_49_20.

Subsystem: Amino acids and related molecules